A KEGG organism pathway
Organism: Streptococcus intermedius B196 (Prokaryotes > Bacteria > Bacilli > Streptococcus)
Genes are placed on KEGG's reference pathway by orthology. The organism may not use every step.

## Reactions
Pyruvate => (S)-2-Acetolactate. (S)-2-Acetolactate + CO2 <=> 2 Pyruvate (R00226, EC 2.2.1.6). Catalysed by acetolactate synthase I/II/III large subunit: SIR_0462.
3-Methyl-2-oxobutanoic acid => L-Valine. L-Valine + 2-Oxoglutarate <=> 3-Methyl-2-oxobutanoic acid + L-Glutamate (R01214, EC 2.6.1.42). Catalysed by branched-chain amino acid aminotransferase: SIR_0820.
2-Oxobutanoate => (S)-2-Aceto-2-hydroxybutanoate. Pyruvate + 2-Oxobutanoate <=> (S)-2-Aceto-2-hydroxybutanoate + CO2 (R08648, EC 2.2.1.6). Catalysed by acetolactate synthase I/II/III large subunit: SIR_0462.
(S)-3-Methyl-2-oxopentanoic acid => L-Isoleucine. L-Isoleucine + 2-Oxoglutarate <=> (S)-3-Methyl-2-oxopentanoic acid + L-Glutamate (R02199, EC 2.6.1.42). Catalysed by branched-chain amino acid aminotransferase: SIR_0820.
3-Methyl-2-oxobutanoic acid <=> L-Valine. L-Valine + Pyruvate <=> 3-Methyl-2-oxobutanoic acid + L-Alanine (R01215, EC 2.6.1.66). Catalysed by alanine-synthesizing transaminase: aspC (SIR_1475).
L-Leucine <=> 4-Methyl-2-oxopentanoate. L-Leucine + 2-Oxoglutarate <=> 4-Methyl-2-oxopentanoate + L-Glutamate (R01090, EC 2.6.1.42). Catalysed by branched-chain amino acid aminotransferase: SIR_0820.

Name of this pathway: Valine, leucine and isoleucine biosynthesis - Streptococcus intermedius B196
KEGG pathway sib00290
Class: Metabolism > Amino acid metabolism
